fattyacidbiosynthesisinitiationI in an organism or community that the file does not name
Subsystem of Core_model_1_0_0_alpha (Subasree514/Flux_Simulations), a genome-scale metabolic model of an organism or community that the file does not name. It holds 3 reactions.

- H2CO3 + ATP + ACETYL-COA -> H+ + MALONYL-COA + ADP + Pi in the plastid. ACETYL-COA-CARBOXYLTRANSFER-RXN:Acetyl-CoA carboxylase (EC 6.4.1.2), no gene assigned.
- MALONYL-COA + ACP + H+ -> CO-A + MALONYL_ACP in the plastid. MALONYL-COA-ACP-TRANSACYL-RXN:[Acyl-carrier protein] S-malonyltransferase (EC 2.3.1.39), no gene assigned.
- MALONYL_ACP + ACETYL-COA -> Acetoacetyl_ACPs + CARBON-DIOXIDE + CO-A in the plastid. 2.3.1.180-RXN:Beta-ketoacyl-acyl-carrier-protein synthase III, no gene assigned.